EMBL GEMs Acinetobacter guillouiae NIPH 991: Lipopolysaccharide Biosynthesis / Recycling
Organism: Acinetobacter guillouiae NIPH 991
16 reactions and 14 genes.
The model file names no subsystems; reactions are grouped by the subsystem or pathway that their identifiers have in BiGG, VMH, KEGG or MetaCyc, so a group may be only a fragment of its pathway.

1. 3-deoxy -D-manno-octulosonic -acid 8-phosphate synthase (KDOPS), EC 2.5.1.55
   D-Arabinose 5-phosphate + H2O + Phosphoenolpyruvate => 3-Deoxy-D-manno-octulosonate 8-phosphate + Phosphate  (cytosol)
   Genes: kdsA

2. 3-deoxy-manno-octulosonate-8-phosphatase (KDOPP), EC 3.1.3.45
   H2O + 3-Deoxy-D-manno-octulosonate 8-phosphate => 3-Deoxy-D-manno-2-octulosonate + Phosphate  (cytosol)
   Genes: AS4_RS13595

3. 3-deoxy-manno-octulosonate cytidylyltransferase (KDOCT2), EC 2.7.7.38
   CTP + 3-Deoxy-D-manno-2-octulosonate => CMP-3-deoxy-D-manno-octulosonate + Diphosphate  (cytosol)
   Genes: WP_004821225.1

4. 3-deoxy-D-manno-octulosonic acid transferase (MOAT), EC 2.4.99.12
   CMP-3-deoxy-D-manno-octulosonate + 2,3,2'3'-Tetrakis(beta-hydroxymyristoyl)-D-glucosaminyl-1,6-beta-D-glucosamine 1,4'-bisphosphate => CMP + H+ + KDO-lipid IV(A)  (cytosol)
   Genes: WP_004823664.1

5. 3-deoxy-D-manno-octulosonic acid transferase (MOAT2), EC 2.4.99.13
   CMP-3-deoxy-D-manno-octulosonate + KDO-lipid IV(A) => CMP + H+ + KDO(2)-lipid IV(A)  (cytosol)
   Genes: WP_004823664.1

6. Endotoxin Synthesis (lauroyl transferase) (EDTXS1), EC 2.3.1.241
   Dodecanoyl-ACP (n-C12:0ACP) + KDO(2)-lipid IV(A) => Acyl carrier protein + KDO(2)-lipid IV(A) with laurate  (cytosol)
   Genes: WP_004818802.1

7. UDP-N-acetylglucosamine acyltransferase (UAGAAT), EC 2.3.1.129
   (R)-3-Hydroxytetradecanoyl-[acyl-carrier protein] + UDP-N-acetyl-D-glucosamine <=> Acyl carrier protein + UDP-3-O-(3-hydroxytetradecanoyl)-N-acetylglucosamine  (cytosol)
   Genes: lpxA or (acpP and lpxA)

8. UDP-3-O-acetylglucosamine deacetylase (UHGADA), EC 3.5.1.108
   H2O + UDP-3-O-(3-hydroxytetradecanoyl)-N-acetylglucosamine => Acetate + UDP-3-O-(3-hydroxytetradecanoyl)-D-glucosamine  (cytosol)
   Genes: lpxC

9. UDP-3-O-(3-hydroxymyristoyl)glucosamine acyltransferase (U23GAAT), EC 2.3.1.191
   (R)-3-Hydroxytetradecanoyl-[acyl-carrier protein] + UDP-3-O-(3-hydroxytetradecanoyl)-D-glucosamine => Acyl carrier protein + H+ + UDP-2,3-bis(3-hydroxytetradecanoyl)glucosamine  (cytosol)
   Genes: WP_004822133.1

10. Lipid A disaccaride synthase (LPADSS), EC 2.4.1.182
   2,3-Bis(3-hydroxytetradecanoyl)-beta-D-glucosaminyl 1-phosphate + UDP-2,3-bis(3-hydroxytetradecanoyl)glucosamine => H+ + Lipid A Disaccharide + UDP  (cytosol)
   Genes: WP_004822153.1

11. Tetraacyldisaccharide 4'kinase (TDSK), EC 2.7.1.130
   ATP + Lipid A Disaccharide => ADP + H+ + 2,3,2'3'-Tetrakis(beta-hydroxymyristoyl)-D-glucosaminyl-1,6-beta-D-glucosamine 1,4'-bisphosphate  (cytosol)
   Genes: lpxK

12. UDP-sugar hydrolase (USHD), EC 3.6.1.54
   H2O + UDP-2,3-bis(3-hydroxytetradecanoyl)glucosamine => 2 H+ + 2,3-Bis(3-hydroxytetradecanoyl)-beta-D-glucosaminyl 1-phosphate + UMP  (cytosol)
   Genes: WP_004821836.1

13. Endotoxin Synthesis (myristoyl transferase) (EDTXS2), EC 2.3.1.243
   KDO(2)-lipid IV(A) with laurate + Myristoyl-ACP (n-C14:0ACP) => Acyl carrier protein + KDO(2)-lipid (A)  (cytosol)

14. Lipid A transport via ABC system (periplasm) (LIPAabcpp)
   ATP [cytosol] + H2O [cytosol] + KDO(2)-lipid (A) [cytosol] => ADP [cytosol] + H+ [cytosol] + Phosphate [cytosol] + KDO(2)-lipid (A) [periplasm]
   Genes: WP_004823395.1

15. Phosphoethanolamine transferase (c-C16:1) (PETNT161pp)
   KDO(2)-lipid (A) + Phosphatidylethanolamine (dihexadec-9enoyl, n-C16:1) => 1,2-Diacyl-sn-glycerol (dihexadec-9-enoyl, n-C16:1) + Phosphoethanolamine KDO(2)-lipid (A)  (periplasm)
   Genes: WP_004819505.1

16. Phosphoethanolamine lipid A transport via vector (periplasm to extracellular) (ENLIPAtex)
   Phosphoethanolamine KDO(2)-lipid (A) [periplasm] => Phosphoethanolamine KDO(2)-lipid (A) [extracellular space]